One subsystem of SRR9220007.asm1 (Gibbons-Lab/2021_microbiome_course_data), a genome-scale metabolic model of an organism or community that the file does not name: 3 reactions and 1 gene.
The model file names no subsystems; reactions are grouped by the subsystem or pathway that their identifiers have in BiGG, VMH, KEGG or MetaCyc, so a group may be only a fragment of its pathway.

1. P52O
   2-Oxoglutarate + Pyridoxamine 5'-phosphate → D-Glutamate + Pyridoxal 5'-phosphate  (cytosol)

2. Pyridoxine oxidase, EC 1.1.3.12, 1.4.3.5
   O2 + Pyridoxine → Hydrogen peroxide + Pyridoxal  (cytosol)
   Rhea 15033, 15034; KEGG R01711; MetaNetX MNXR103363

3. Pyridoxine:NADP+ 4-oxidoreductase, EC 1.1.1.65
   H+ + NADPH + Pyridoxal → NADP+ + Pyridoxine  (cytosol)
   Genes: k141_22_284
   Rhea 16129, 16130; KEGG R01708; MetaNetX MNXR103366

Subsystem: Vitamin B6 metabolism